A KEGG organism pathway
Organism: Salmonella enterica subsp. enterica serovar Typhimurium D23580 (Prokaryotes > Bacteria > Enterobacteria > Salmonella)
The steps and any description are KEGG's general ones. This genome's genes are matched to them by orthology.
Only part of this genome's gene assignments is listed here.

## Reaction sequence 1
1) 3,4-Dihydroxyphenylacetate <=> 2-Hydroxy-5-carboxymethylmuconate semialdehyde. 3,4-Dihydroxyphenylacetate + Oxygen <=> 2-Hydroxy-5-carboxymethylmuconate semialdehyde (R03303, EC 1.13.11.15). Catalysed by 3,4-dihydroxyphenylacetate 2,3-dioxygenase: STMMW_11131.
2) 2-Hydroxy-5-carboxymethylmuconate semialdehyde <=> 5-Carboxymethyl-2-hydroxymuconate. 2-Hydroxy-5-carboxymethylmuconate semialdehyde + NAD+ + H2O <=> 5-Carboxymethyl-2-hydroxymuconate + NADH + H+ (R04418, EC 1.2.1.60). Catalysed by 5-carboxymethyl-2-hydroxymuconic-semialdehyde dehydrogenase: STMMW_11121.
3) 5-Carboxymethyl-2-hydroxymuconate <=> 5-Carboxy-2-oxohept-3-enedioate (R04379, EC 5.3.3.10). Catalysed by 5-carboxymethyl-2-hydroxymuconate isomerase: STMMW_11141.
4) 5-Carboxy-2-oxohept-3-enedioate => 2-Hydroxyhepta-2,4-dienedioate. 5-Carboxy-2-oxohept-3-enedioate <=> 2-Hydroxyhepta-2,4-dienedioate + CO2 (R04380, EC 4.1.1.68). Catalysed by 5-oxopent-3-ene-1,2,5-tricarboxylate decarboxylase / 2-hydroxyhepta-2,4-diene-1,7-dioate isomerase: STMMW_11111.
5) 2-Hydroxyhepta-2,4-dienedioate <=> 2-Oxohept-3-enedioate. 2-Oxohept-3-enedioate <=> 2-Hydroxyhepta-2,4-dienedioate (R04134, EC 5.3.3.-). Catalysed by 5-oxopent-3-ene-1,2,5-tricarboxylate decarboxylase / 2-hydroxyhepta-2,4-diene-1,7-dioate isomerase: STMMW_11111.

## Further reactions
L-Tyrosine <=> 3-(4-Hydroxyphenyl)pyruvate. L-Tyrosine + 2-Oxoglutarate <=> 3-(4-Hydroxyphenyl)pyruvate + L-Glutamate (R00734, EC 2.6.1.1, 2.6.1.57, 2.6.1.9). Catalysed by aspartate aminotransferase: STMMW_10091; histidinol-phosphate aminotransferase: STMMW_21041; aromatic-amino-acid transaminase: STMMW_41981.
4-Maleylacetoacetate <=> 4-Fumarylacetoacetate (R03181, EC 5.2.1.2). Catalysed by maleylacetoacetate isomerase: STMMW_22081.
3,4-Dihydroxyphenylacetaldehyde => 3,4-Dihydroxyphenylacetate. 3,4-Dihydroxyphenylacetaldehyde + NAD+ + H2O <=> 3,4-Dihydroxyphenylacetate + NADH + H+ (R03300, EC 1.2.1.39). Catalysed by phenylacetaldehyde dehydrogenase: STMMW_30891.
4-Hydroxyphenylacetaldehyde <=> 4-Hydroxyphenylacetate. 4-Hydroxyphenylacetaldehyde + NAD+ + H2O <=> 4-Hydroxyphenylacetate + NADH + H+ (R02695, EC 1.2.1.39). Catalysed by phenylacetaldehyde dehydrogenase: STMMW_30891.
2,5-Dihydroxybenzoate => Maleylpyruvate. 2,5-Dihydroxybenzoate + Oxygen <=> Maleylpyruvate (R02656, EC 1.13.11.4). Catalysed by gentisate 1,2-dioxygenase: STMMW_22101.
3-Fumarylpyruvate => Pyruvate + Fumarate. 3-Fumarylpyruvate + H2O <=> Fumarate + Pyruvate (R01085, EC 3.7.1.20). Catalysed by fumarylpyruvate hydrolase: STMMW_22091.
4-Hydroxyphenylacetate => 3,4-Dihydroxyphenylacetate. 4-Hydroxyphenylacetate + Oxygen + NADH + H+ <=> 3,4-Dihydroxyphenylacetate + NAD+ + H2O (R02698, EC 1.14.14.9). Catalysed by 4-hydroxyphenylacetate 3-monooxygenase: STMMW_11091; flavin reductase (NADH): STMMW_11081.
2-Hydroxyhepta-2,4-dienedioate => 2,4-Dihydroxyhept-2-enedioate. 2-Hydroxyhepta-2,4-dienedioate + H2O <=> 2,4-Dihydroxyhept-2-enedioate (R06897, EC 4.2.1.-). Catalysed by 2-oxo-hept-3-ene-1,7-dioate hydratase: STMMW_11151.
2,4-Dihydroxyhept-2-enedioate => Succinate semialdehyde. Succinate semialdehyde + Pyruvate <=> 2,4-Dihydroxyhept-2-enedioate (R01647, EC 4.1.2.52). Catalysed by 4-hydroxy-2-oxoheptanedioate aldolase: STMMW_11161.
Succinate semialdehyde => Succinate. Succinate semialdehyde + NAD+ + H2O <=> Succinate + NADH + H+ (R00713, EC 1.2.1.16). Catalysed by succinate-semialdehyde dehydrogenase / glutarate-semialdehyde dehydrogenase: STMMW_27581, STMMW_44661.
Succinate semialdehyde => Succinate. Succinate semialdehyde + NADP+ + H2O <=> Succinate + NADPH + H+ (R00714, EC 1.2.1.16, 1.2.1.79). Catalysed by succinate-semialdehyde dehydrogenase / glutarate-semialdehyde dehydrogenase: STMMW_27581, STMMW_44661.
2-Oxohept-3-enedioate => 2,4-Dihydroxyhept-2-enedioate. 2-Oxohept-3-enedioate + H2O <=> 2,4-Dihydroxyhept-2-enedioate (R04132, EC 4.2.1.-). Catalysed by 2-oxo-hept-3-ene-1,7-dioate hydratase: STMMW_11151.
3-Hydroxyphenylacetate => 3,4-Dihydroxyphenylacetate. 3-Hydroxyphenylacetate + Oxygen + NADH + H+ <=> 3,4-Dihydroxyphenylacetate + NAD+ + H2O (R03299, EC 1.14.14.9). Catalysed by 4-hydroxyphenylacetate 3-monooxygenase: STMMW_11091; flavin reductase (NADH): STMMW_11081.
3,4-Dihydroxyphenylethyleneglycol <=> 3,4-Dihydroxymandelaldehyde. 3,4-Dihydroxyphenylethyleneglycol + NAD+ <=> 3,4-Dihydroxymandelaldehyde + NADH + H+ (R04880, EC 1.1.1.1). Catalysed by alcohol dehydrogenase: STMMW_40091; S-(hydroxymethyl)glutathione dehydrogenase / alcohol dehydrogenase: STMMW_16221; acetaldehyde dehydrogenase / alcohol dehydrogenase: STMMW_17441; alcohol dehydrogenase, propanol-preferring: STMMW_15621.

Name of this pathway: Tyrosine metabolism - Salmonella enterica subsp. enterica serovar Typhimurium D23580
KEGG pathway sev00350
Class: Metabolism > Amino acid metabolism

## Modules complete in this genome
Homoprotocatechuate degradation, homoprotocatechuate => 2-oxohept-3-enedioate (M00533)
